Fatty Acid Degradation in an organism or community that the file does not name
Subsystem of Halomonas_M9 (EnuhBlaise/Halomonas-elongata-Genome-Scale-Model), a genome-scale metabolic model of an organism or community that the file does not name. It holds 3 reactions and 4 genes.
The model file names no subsystems; reactions are grouped by the subsystem or pathway that their identifiers have in BiGG, VMH, KEGG or MetaCyc, so a group may be only a fragment of its pathway.

1. Acyl-CoA dehydrogenase (butanoyl-CoA) (ACOAD1), EC 1.3.99.2
   Crotonoyl-CoA + H+ + NADH -> Butanoyl-CoA + NAD+  (cytosol)
   Genes: fig_6666666_879901_peg_403

2. Acyl-CoA dehydrogenase (hexanoyl-CoA) (ACOAD2), EC 1.3.1.44
   H+ + Trans-Hex-2-enoyl-CoA + NADH -> Hexanoyl-CoA (n-C6:0CoA) + NAD+  (cytosol)
   Genes: fig_6666666_879901_peg_3738 or fig_6666666_879901_peg_403

3. Fatty acid  CoA ligase  tetradecanoate (FACOAL140)
   ATP + CoA + Tetradecanoate (n-C14:0) -> AMP + Diphosphate + Tetradecanoyl-CoA (n-C14:0CoA)  (cytosol)
   Genes: fig_6666666_879901_peg_1281 or fig_6666666_879901_peg_405